D-Alanine metabolism in Lactobacillus sp. UMNPBX9
Subsystem of Lactobacillus sp. UMNPBX9 (Tjmoutinho/Lactobacillus), a genome-scale metabolic model of Lactobacillus sp. UMNPBX9. It holds 3 reactions and 4 genes.
The model file names no subsystems; reactions are grouped by the subsystem or pathway that their identifiers have in BiGG, VMH, KEGG or MetaCyc, so a group may be only a fragment of its pathway.

reaction | equation | compartment | EC | gene rule | PMID
alanine racemase | L-Alanine ⇌ D-Alanine | cytosol | 5.1.1.1 | 2042038_._3_._peg_._1695 or (2042038_._3_._peg_._2268 or 2042038_._3_._peg_._378) | -
D-Alanine:2-oxoglutarate aminotransferase | 2-Oxoglutarate + D-Alanine ⇌ Pyruvate + D-Glutamate | cytosol | 2.6.1.21 | 2042038_._3_._peg_._729 | -
D-AlanineD-Alanine ligase (ADP-forming) | ATP + 2 D-Alanine → ADP + Phosphate + H+ + Ala-Ala | cytosol | 6.3.2.4 | - | -

Genes: 2042038_._3_._peg_._729, 2042038_._3_._peg_._1695, 2042038_._3_._peg_._2268, 2042038_._3_._peg_._378